Exchange and demand reactions in an organism or community that the file does not name
Subsystem of coefficient_update (AzizBenA/iABA974_SoF1_GEM), a genome-scale metabolic model of an organism or community that the file does not name. It holds 248 reactions.

Boundary reactions, extracellular space, closed by default: 2,5-diketo-D-gluconate; 2-Aminoethylphosphonate; N 2 methyl 3 5 dinitrophenyl 4 methyl 3 5 dinitroaniline; 2-Phosphoglycolate; 3,4-Dihydroxybenzoate; N N bis 3 5 dinitrotolyl amine; 3 CMP; 3 Hydroxy 4 acetylthiobutanoic acid; 4-Aminobutanoate; 4-Aminobenzoate; 4-Hydroxy-benzyl alcohol; 4 Hydroxyphenylacetic acid C8H8O3; 4-Hydroxyphenylacetate; Cis 4 Hydroxy D proline; Trans 4 Hydroxy L proline; 4 Oxopentanoate; 5'-deoxyribose; 5-Methylcytosine; 6 acetylthiohexanoic acid; L-alanine-D-glutamate-meso-2,6-diaminoheptanedioate-D-alanine; L-alanine-L-glutamate; L-Cysteate; N-Carbamoylputrescine; 3 hydroxyheptanoic acid; 3 hydroxynonanoic acid; 3 Hydroxyphenylbutanoic acid; 3 Hydroxy 10 phenyldecanoic acid; 3 Hydroxy 7 phenylheptanoic acid; 3 Hydroxy 9 phenylnonanoic acid; 3 Hydroxy 8 phenyloctanoic acid; 3 Hydroxypentanoic acid; 3 hydroxy 5Z 8Z tetradecedienic acid; L Arabinitol; Acetate; Acetaldehyde; N-Acetyl-D-glucosamine; N-Acetyl-D-mannosamine; N-Acetylneuraminate; Cis-Aconitate; R Acetoin; Adenine; Agmatine; D-Alanine; L-Alanine; L alaninylhistidine; L alaninylleucine; L alaninylthreonine; L alaninyltryptophan; N-Acetyl-D-glucosamine(anhydrous)N-Acetylmuramic acid; Ampicillin; L-Arabinose; Arbutin 6-phosphate; Arbutin; L-Arginine; L-Ascorbate; L-Asparagine; Arsenite; Arsenate; L-Aspartate; (R)-3-Hydroxybutanoate; Benzoate; L-Carnosine; Cadmium; Cellobiose; Cys Gly; Choline; Choline sulfate; N,N'-diacetylchitobiose; Trans-Cinnamate; Chloramphenicol; Carbon monoxide; Coenzyme A; L-Carnitine; Cytosine; Hydrogen cyanide; Cyanate; L-Cysteine; Decanoate (n-C10:0); Dodecanoate (n-C12:0); Dextrin; Deoxyribose; 1-deoxy-D-xylulose; Enterochelin; Formaldehyde; Fe(III)dicitrate; Ferrypyoverdine P putida KT2440 specific; Fe-enterobactin; Folate; Formate; Formamide; D-Fructose; L-fuculose; Beta D-Galactose; D-Galactose; Galactitol; D-Galacturonate; D-Glucosamine; D-Glucose; Alpha D-glucose; D-Glucarate; D-Glucuronate; L-Glutamine; L-Glutamate; Glycine; Glycine betaine; Glycerol 2-phosphate; Glycerol 3-phosphate; Glycolate; L glycinylglutamine; L glycinylglutamate; Glycylglycine; L Glycinylmethionine; Glycylphenylalanine; L glycinylserine; Reduced glutathione; Guanine; Hydrogen peroxide; Hydrogen sulfide; H+; Bicarbonate; Hexadecanoate (n-C16:0); Hexadecenoate (n-C16:1); Hexanesulfonate; L-Histidine; L histidinylglycine; L histidinylhistidine; Heptanoate; Hexanoate (n-C6:0); Isocitrate; L-Isoleucine; Indole 3 acetate; Indole; Myo-Inositol; Lactose; D Leucine; L-Leucine; Leucylleucine; Linoleic acid (all cis C18:2) n-6; L-Lysine; M-Xylene; Maltose; Maltoheptaose; Maltohexaose; Maltotriose; Maltotetraose; D-Mannose; Melibiose; D-Methionine; L-Methionine; L methionine R oxide.
Boundary reactions, extracellular space, closed by default: L Methionine S oxide; D-Mannitol; Methanesulfonate; Sodium; NMN; Nitrite; Nitrate; Nitric oxide; Nonanoate; Novobiocin; Octadecanoate (n-C18:0); Octadecenoate (n-C18:1); Octanoate (n-C8:0); D-Ornithine; Ornithine; P-methyltoluene; Phenylethyl alcohol; Phenethylamine; Pentanesulfonate; L-Phenylalanine; 10 Phenyldecanoic acid; 7 Phenylheptanoic acid; 6 Phenylhexanoic acid; Protoheme; 9 Phenylnonanoic acid; 8 Phenyloctanoic acid; 5 phenylvaleric acid; Propanoyl phosphate; L-Proline; L-Prolinylglycine; Pentanoate; Putrescine; Petroselaidic acid; Pyridoxamine; Pyridoxine; Pyoverdine P putida specific; Raffinose; D-Ribose; L-Rhamnose; N Ribosylnicotinamide; Sulfur; Salmochelin-S4; Salmochelin-S4-Fe-III; D-Sorbitol; Selenate; L-Serine; Siroheme; Selenite; Sulfite; Spermidine; Sucrose; D-tartrate; Taurine; Thiocyanate; Tetrathionate; L-Threonine; 2 4 6 Trinitrotoluene; Toluene; Trehalose; L-Tryptophan; Thiosulfate; Tetradecanoate (n-C14:0); Tetradecenoate (n-C14:1); Tetracycline; D Tyrosine; L-Tyrosine; Urate; Urea; Vaccenic acid; D Valine; L-Valine; Vanillin; D-Xylose; D-Gluconate; Nitrogen; Succinate; Ethanol.
Boundary reactions, extracellular space, both ways: Calcium; Chloride; CO2; Co2+; Copper; Fe2+; Iron (Fe3+); Hydrogen; H2O; Potassium; Magnesium; Manganese; Molybdate; Ammonium; O2; Phosphate; Sulfate; Zinc.
Boundary reactions, cytosol, leaves the system: 2-Octaprenyl-6-hydroxyphenol; P-Cresol; Heme O C49H56FeN4O5.